De Novo Triacylglycerol Biosynthesis TG(22:0/a-21:0/20:0) (SMP0036430, PW037332)

Organism: Homo sapiens
Category: Metabolite Pathway / Metabolic

Reactions and transport
1. NADH + Dihydroxyacetone phosphate + Hydrogen Ion => NAD + Glycerol 3-phosphate; enzyme: Glycerol-3-phosphate dehydrogenase [NAD(+)], cytoplasmic (GPD1)
2. Docosanoyl-CoA + Glycerol 3-phosphate => Coenzyme A + LPA(22:0/0:0); enzyme: Glycerol-3-phosphate acyltransferase 1, mitochondrial (GPAM)
3. Anteisoheneicosanoyl-CoA + LPA(22:0/0:0) => Coenzyme A + PA(22:0/a-21:0); enzyme: 1-acyl-sn-glycerol-3-phosphate acyltransferase alpha (AGPAT1)
4. Water + PA(22:0/a-21:0) => DG(22:0/a-21:0/0:0) + Phosphate; enzyme: Phosphatidate phosphatase LPIN1 (LPIN1)
5. Eicosanoyl-CoA + DG(22:0/a-21:0/0:0) => Coenzyme A + TG(22:0/a-21:0/20:0); enzyme: Diacylglycerol O-acyltransferase 1 (DGAT1)

Linked pathways
Glycolysis via Dihydroxyacetone phosphate

Proteins
Glycerol-3-phosphate acyltransferase 1, mitochondrial (GPAM, Q9HCL2); Glycerol-3-phosphate dehydrogenase [NAD(+)], cytoplasmic (GPD1, P21695); 1-acyl-sn-glycerol-3-phosphate acyltransferase alpha (AGPAT1, Q99943); Diacylglycerol O-acyltransferase 1 (DGAT1, O75907); Phosphatidate phosphatase LPIN1 (LPIN1, Q14693)

Metabolites
Anteisoheneicosanoyl-CoA; Coenzyme A; DG(22:0/a-21:0/0:0); Dihydroxyacetone phosphate; Docosanoyl-CoA; Eicosanoyl-CoA; Glycerol 3-phosphate; Hydrogen Ion; LPA(22:0/0:0); NAD; NADH; PA(22:0/a-21:0); Phosphate; TG(22:0/a-21:0/20:0); Water

Summary
A triglyceride (TG, triacylglycerol, TAG, or triacylglyceride) is an ester derived from glycerol and three fatty acids. Triglycerides are the main constituents of body fat in humans and other animals, as well as vegetable fat. They are also present in the blood to enable the bidirectional transference of adipose fat and blood glucose from the liver, and are a major component of human skin oils. (Wikipedia) De novo biosynthesis of triglycerides is also known as the phosphatidic acid pathway, and it is mainly associated with the liver and adipose tissue. All membrane-localized enzymes are coloured dark green in the image. First, dihydroxyacetone phosphate (or glycerone phosphate) from glycolysis is used by the cytosolic enzyme glycerol-3-phosphate dehydrogenase [NAD(+)] to synthesize sn-glycerol 3-phosphate. Second, the mitochondrial outer membrane enzyme glycerol-3-phosphate acyltransferase esterifies an acyl-group to the sn-1 position of sn-glycerol 3-phosphate to form 1-acyl-sn-glycerol 3-phosphate (lysophosphatidic acid or LPA). The next three steps are localized to the endoplasmic reticulum membrane. The enzyme 1-acyl-sn-glycerol-3-phosphate acyltransferase converts LPA into phosphatidic acid (1,2-diacyl-sn-glycerol 3-phosphate) by esterifying an acyl-group to the sn-2 position of the glycerol backbone. Next, magnesium-dependent phosphatidate phosphatase catalyzes the conversion of phosphatidic acid into diacylglycerol. Last, the enzyme diacylglycerol O-acyltransferase synthesizes triacylglycerol from diacylglycerol and a fatty acyl-CoA.

References
PMID 18238778, PMID 21873652, PMID 16214399, PMID 8944226, PMID 24549054, PMID 7772607, PMID 14702039, PMID 17974005